Halomonas_RASTV3 (EnuhBlaise/Halomonas-elongata-Genome-Scale-Model): Methylglyoxal Metabolism
Organism: an organism or community that the file does not name
4 reactions and 9 genes.
The model file names no subsystems; reactions are grouped by the subsystem or pathway that their identifiers have in BiGG, VMH, KEGG or MetaCyc, so a group may be only a fragment of its pathway.

- Dihydroxyacetone phosphate → Methylglyoxal + Phosphate in the cytosol. Methylglyoxal synthase (EC 4.2.3.3), encoded by fig_6666666_879901_peg_3070 (can also be spontaneous).
- H+ + Methylglyoxal + Nicotinamide adenine dinucleotide phosphate - reduced → Acetol + Nicotinamide adenine dinucleotide phosphate in the cytosol. Aldose reductase (methylglyoxal) (EC 1.1.1.-), encoded by fig_6666666_879901_peg_2085 or fig_6666666_879901_peg_2193 or fig_6666666_879901_peg_590.
- Reduced glutathione + Methylglyoxal → (R)-S-Lactoylglutathione in the cytosol. Lactoylglutathione lyase (EC 4.4.1.5), encoded by fig_6666666_879901_peg_1477 or fig_6666666_879901_peg_1943 or fig_6666666_879901_peg_776.
- H2O + (R)-S-Lactoylglutathione → Reduced glutathione + H+ + D-Lactate in the cytosol. Hydroxyacylglutathione hydrolase (EC 3.1.2.6), encoded by fig_6666666_879901_peg_1254 or fig_6666666_879901_peg_261.